One subsystem of 585529.3 (emmamglass/ProbioticsAndWomensHealth), a genome-scale metabolic model of Corynebacterium genitalium ATCC 33030: 17 reactions and 15 genes.
The model file names no subsystems; reactions are grouped by the subsystem or pathway that their identifiers have in BiGG, VMH, KEGG or MetaCyc, so a group may be only a fragment of its pathway.
Gene identifiers with a prefix, such as csan:E3227_02860, appear to be sequence matches in KEGG and can belong to other species.

- Palmitate + ATP + CoA => Palmitoyl-CoA + PPi + AMP + H+ in the cytosol. Acyl-Coenzyme A Ligase (EC 6.2.1.3), encoded by mthn:4412656_00207 or csan:E3227_02860 or aoi:AORI_6599 or cgv:CGLAU_01145 or cter:A606_08455 or rub:GBA63_05080 or cmd:B841_09780 or chn:A605_10445.
- R-3-hydroxypalmitoyl-acyl-carrierprotein- + NADP + 2 H+ <=> 3-oxohexadecanoyl-acp + NADPH in the cytosol. (3R)-3-Hydroxypalmitoyl-[acyl-carrier-protein]:NADP+ oxidoreductase (EC 1.1.1.100, 2.3.1.85, 2.3.1.86), encoded by bcoh:BC6307_08735 or lyg:C1N55_02000 or csan:E3227_07345 or rep:IE4803_CH02885.
- Myristoyl-ACP + Malonyl-acyl-carrierprotein- <=> CO2 + 3-oxohexadecanoyl-acp + ACP in the cytosol. 3-oxoacyl-[acyl-carrier-protein] synthase (EC 2.3.1.179, 2.3.1.180, 2.3.1.41), encoded by fjo:Fjoh_4313.
- Butyryl-ACP + Malonyl-acyl-carrierprotein- <=> ACP + CO2 + 3-Oxohexanoyl-[acp] in the cytosol. 3-oxo-hexanoyl-[acyl-carrier protein] synthase (EC 2.3.1.179, 2.3.1.180, 2.3.1.41), encoded by fjo:Fjoh_4313.
- D-3-Hydroxyhexanoyl-[acp] + NADP <=> 3-Oxohexanoyl-[acp] + NADPH in the cytosol. 3-Hydroxyhexanoyl-[Acyl-Carrier Protein] Reductase (EC 1.1.1.100, 2.3.1.85, 2.3.1.86), encoded by bcoh:BC6307_08735 or lyg:C1N55_02000 or csan:E3227_07345 or rep:IE4803_CH02885.
- Octanoyl-ACP + Malonyl-acyl-carrierprotein- <=> CO2 + 3-oxodecanoyl-acp + ACP in the cytosol. 3-oxo-decanoyl-[acyl-carrier protein] synthase (EC 2.3.1.179, 2.3.1.180, 2.3.1.41), encoded by fjo:Fjoh_4313.
- (R)-3-Hydroxydecanoyl-[acyl-carrier protein] + NADP <=> 3-oxodecanoyl-acp + NADPH + H+ in the cytosol. (3R)-3-Hydroxydecanoyl-[acyl-carrier-protein]:NADP+ oxidoreductase (EC 1.1.1.100, 2.3.1.85, 2.3.1.86), encoded by bcoh:BC6307_08735 or lyg:C1N55_02000 or csan:E3227_07345 or rep:IE4803_CH02885.
- Dodecanoyl-ACP + Malonyl-acyl-carrierprotein- <=> CO2 + 3-oxotetradecanoyl-acp + ACP in the cytosol. Beta-Ketoacyl-Acp Synthetase (EC 2.3.1.179, 2.3.1.180, 2.3.1.41), encoded by fjo:Fjoh_4313.
- HMA + NADP <=> 3-oxotetradecanoyl-acp + NADPH in the cytosol. 3-Oxo-Meristoyl-[Acyl-Carrier Protein] Reductase (EC 1.1.1.100, 2.3.1.85, 2.3.1.86), encoded by bcoh:BC6307_08735 or lyg:C1N55_02000 or csan:E3227_07345 or rep:IE4803_CH02885.
- Hexanoyl-ACP + H+ + Malonyl-acyl-carrierprotein- <=> CO2 + 3-oxooctanoyl-acp + ACP in the cytosol. 3-oxo-octanoyl-[acyl-carrier protein] synthase (EC 2.3.1.179, 2.3.1.180, 2.3.1.41), encoded by fjo:Fjoh_4313.
- (R)-3-Hydroxyoctanoyl-[acyl-carrier protein] + NADP <=> 3-oxooctanoyl-acp + NADPH + H+ in the cytosol. (3R)-3-Hydroxyoctanoyl-[acyl-carrier-protein]:NADP+ oxidoreductase (EC 1.1.1.100, 2.3.1.85, 2.3.1.86), encoded by bcoh:BC6307_08735 or lyg:C1N55_02000 or csan:E3227_07345 or rep:IE4803_CH02885.
- Acetyl-ACP + Malonyl-acyl-carrierprotein- <=> CO2 + Acetoacetyl-ACP + ACP in the cytosol. Acetoacetyl-[Acyl-Carrier Protein] Synthase (EC 2.3.1.179, 2.3.1.180, 2.3.1.41), encoded by fjo:Fjoh_4313.
- (R)-3-Hydroxybutanoyl-[acyl-carrier protein] + NADP <=> Acetoacetyl-ACP + NADPH in the cytosol. (3R)-3-Hydroxybutanoyl-[acyl-carrier protein]:NADP+ oxidoreductase (EC 1.1.1.100, 2.3.1.85, 2.3.1.86), encoded by bcoh:BC6307_08735 or lyg:C1N55_02000 or csan:E3227_07345 or rep:IE4803_CH02885.
- Decanoyl-ACP + Malonyl-acyl-carrierprotein- <=> CO2 + 3-oxododecanoyl-acp + ACP in the cytosol. 3-oxo-dodecanoyl-[acyl-carrier protein] synthase (EC 2.3.1.179, 2.3.1.180, 2.3.1.41), encoded by fjo:Fjoh_4313.
- D-3-Hydroxydodecanoyl-[acp] + NADP <=> 3-oxododecanoyl-acp + NADPH in the cytosol. 3-Oxo-Dodecanoyl-[Acyl-Carrier Protein] Reductase (EC 1.1.1.100, 2.3.1.85, 2.3.1.86), encoded by bcoh:BC6307_08735 or lyg:C1N55_02000 or csan:E3227_07345 or rep:IE4803_CH02885.
- hexadecanoyl-acp + H+ + Malonyl-acyl-carrierprotein- <=> 3-Oxostearoyl-[acp] + CO2 + ACP in the cytosol. 3-Oxoacyl-[Acyl-Carrier-Protein] Synthase Homolog (EC 2.3.1.-, 2.3.1.179, 2.3.1.41), encoded by fjo:Fjoh_4313.
- ATP + Acetyl-CoA + H2CO3 => Malonyl-CoA + ADP + Phosphate + H+ in the cytosol. ACCOACr (EC 6.4.1.2), encoded by cuv:CUREI_03890 or cgv:CGLAU_02645.

Genes: mthn:4412656_00207, csan:E3227_02860, aoi:AORI_6599, cgv:CGLAU_01145, cter:A606_08455, rub:GBA63_05080, cmd:B841_09780, chn:A605_10445, bcoh:BC6307_08735, lyg:C1N55_02000, csan:E3227_07345, rep:IE4803_CH02885, fjo:Fjoh_4313, cuv:CUREI_03890, cgv:CGLAU_02645

Subsystem: Fatty acid biosynthesis